Pathway: Carbon metabolism - Salmonella enterica subsp. enterica serovar Typhi Ty21a
KEGG pathway sent01200
Organism: Salmonella enterica subsp. enterica serovar Typhi Ty21a (Prokaryotes > Bacteria > Enterobacteria > Salmonella)
Genes are placed on KEGG's reference pathway by orthology. The organism may not use every step.
Class: Pathway map

Carbon metabolism is the most basic aspect of life. This map presents an overall view of central carbon metabolism, where the number of carbons is shown for each compound denoted by a circle, excluding a cofactor (CoA, CoM, THF, or THMPT) that is replaced by an asterisk. The map contains carbon utilization pathways of glycolysis (map00010), pentose phosphate pathway (map00030), and citrate cycle (map00020), and six known carbon fixation pathways (map00710 and map00720) as well as some pathways of methane metabolism (map00680). The six carbon fixation pathways are: (1) reductive pentose phosphate cycle (Calvin cycle) in plants and cyanobacteria that perform oxygenic photosynthesis, (2) reductive citrate cycle in photosynthetic green sulfur bacteria and some chemolithoautotrophs, (3) 3-hydroxypropionate bi-cycle in photosynthetic green nonsulfur bacteria, two variants of 4-hydroxybutyrate pathways in Crenarchaeota called (4) hydroxypropionate-hydroxybutyrate cycle and (5) dicarboxylate-hydroxybutyrate cycle, and (6) reductive acetyl-CoA pathway in methanogenic bacteria.

Pentose phosphate pathway (Pentose phosphate cycle) (module M00004, complete in this genome)
Step 1: beta-D-Glucose 6-phosphate => D-Glucono-1,5-lactone 6-phosphate. beta-D-Glucose 6-phosphate + NADP+ <=> D-Glucono-1,5-lactone 6-phosphate + NADPH + H+ (R02736, EC 1.1.1.363, 1.1.1.49). Catalysed by glucose-6-phosphate 1-dehydrogenase: TY21A_05050. Alternatively: beta-D-Glucose 6-phosphate + NAD+ <=> D-Glucono-1,5-lactone 6-phosphate + NADH + H+ (R10907, EC 1.1.1.363). Catalysed by glucose-6-phosphate 1-dehydrogenase: TY21A_05050.
Step 2: D-Glucono-1,5-lactone 6-phosphate => 6-Phospho-D-gluconate. D-Glucono-1,5-lactone 6-phosphate + H2O <=> 6-Phospho-D-gluconate (R02035, EC 3.1.1.31). Catalysed by 6-phosphogluconolactonase: TY21A_10685.
Step 3: 6-Phospho-D-gluconate => D-Ribulose 5-phosphate. 6-Phospho-D-gluconate + NADP+ <=> D-Ribulose 5-phosphate + CO2 + NADPH + H+ (R01528, EC 1.1.1.44). Catalysed by 6-phosphogluconate dehydrogenase: TY21A_04015. Alternatively: 6-Phospho-D-gluconate + NAD+ <=> D-Ribulose 5-phosphate + CO2 + NADH + H+ (R10221, EC 1.1.1.343). Catalysed by 6-phosphogluconate dehydrogenase: TY21A_04015.
Step 4: D-Ribulose 5-phosphate <=> D-Xylulose 5-phosphate (R01529, EC 5.1.3.1). Catalysed by ribulose-phosphate 3-epimerase: TY21A_17875, TY21A_20460.
Step 5: From the product of step 3: D-Ribulose 5-phosphate <=> D-Ribose 5-phosphate. D-Ribose 5-phosphate <=> D-Ribulose 5-phosphate (R01056, EC 5.3.1.6). Catalysed by ribose 5-phosphate isomerase A: TY21A_15075.
Step 6: D-Ribose 5-phosphate + D-Xylulose 5-phosphate <=> Sedoheptulose 7-phosphate + D-Glyceraldehyde 3-phosphate. Sedoheptulose 7-phosphate + D-Glyceraldehyde 3-phosphate <=> D-Ribose 5-phosphate + D-Xylulose 5-phosphate (R01641, EC 2.2.1.1). Catalysed by transketolase: TY21A_01985, TY21A_02665, TY21A_02670, TY21A_15150.
Step 7: Sedoheptulose 7-phosphate + D-Glyceraldehyde 3-phosphate <=> D-Erythrose 4-phosphate + D-Fructose 6-phosphate (R08575, EC 2.2.1.2). Catalysed by transaldolase: TY21A_00030, TY21A_01990.
Step 8: D-Erythrose 4-phosphate + D-Xylulose 5-phosphate <=> D-Fructose 6-phosphate + D-Glyceraldehyde 3-phosphate. D-Fructose 6-phosphate + D-Glyceraldehyde 3-phosphate <=> D-Erythrose 4-phosphate + D-Xylulose 5-phosphate (R01067, EC 2.2.1.1). Catalysed by transketolase: TY21A_01985, TY21A_02665, TY21A_02670, TY21A_15150.
Step 9: D-Fructose 6-phosphate <=> alpha-D-Glucose 6-phosphate. alpha-D-Glucose 6-phosphate <=> D-Fructose 6-phosphate (R13199, EC 5.3.1.9). Catalysed by glucose-6-phosphate isomerase: pgi (TY21A_20980).
Step 10: alpha-D-Glucose 6-phosphate <=> beta-D-Glucose 6-phosphate (R02739, EC 5.3.1.9). Catalysed by glucose-6-phosphate isomerase: pgi.

Glycolysis (Embden-Meyerhof pathway), glucose => pyruvate (module M00001, complete in this genome)
Step 1: alpha-D-Glucose => alpha-D-Glucose 6-phosphate. ATP + alpha-D-Glucose <=> ADP + alpha-D-Glucose 6-phosphate (R01786, EC 2.7.1.2). Catalysed by glucokinase: glk (TY21A_02315).
Step 2: alpha-D-Glucose 6-phosphate <=> D-Fructose 6-phosphate. Reaction R13199 (pgi), as in step 9 of module M00004.
Step 3: D-Fructose 6-phosphate => D-Fructose 1,6-bisphosphate. ATP + D-Fructose 6-phosphate <=> ADP + D-Fructose 1,6-bisphosphate (R00756, EC 2.7.1.11). Catalysed by 6-phosphofructokinase 1: TY21A_17970; 6-phosphofructokinase 2: TY21A_06130.
Step 4: D-Fructose 1,6-bisphosphate <=> Glycerone phosphate + D-Glyceraldehyde 3-phosphate (R01068, EC 4.1.2.13). Catalysed by fructose-bisphosphate aldolase, class II: TY21A_15105; fructose-bisphosphate aldolase, class I: TY21A_03650.
Step 5: Glycerone phosphate <=> D-Glyceraldehyde 3-phosphate. D-Glyceraldehyde 3-phosphate <=> Glycerone phosphate (R01015, EC 5.3.1.1). Catalysed by triosephosphate isomerase (TIM): tpiA (TY21A_17870).
Step 6: D-Glyceraldehyde 3-phosphate <=> 3-Phospho-D-glyceroyl phosphate. D-Glyceraldehyde 3-phosphate + Orthophosphate + NAD+ <=> 3-Phospho-D-glyceroyl phosphate + NADH + H+ (R01061, EC 1.2.1.12). Catalysed by glyceraldehyde 3-phosphate dehydrogenase (phosphorylating): TY21A_05940.
Step 7: 3-Phospho-D-glyceroyl phosphate <=> 3-Phospho-D-glycerate. ATP + 3-Phospho-D-glycerate <=> ADP + 3-Phospho-D-glyceroyl phosphate (R01512, EC 2.7.2.3). Catalysed by phosphoglycerate kinase: pgk (TY21A_15110).
Step 8: 3-Phospho-D-glycerate <=> 2-Phospho-D-glycerate. 2-Phospho-D-glycerate <=> 3-Phospho-D-glycerate (R01518, EC 5.4.2.11, 5.4.2.12). Catalysed by 2,3-bisphosphoglycerate-dependent phosphoglycerate mutase: gpmA (TY21A_10750); 2,3-bisphosphoglycerate-independent phosphoglycerate mutase: TY21A_19380; 2,3-bisphosphoglycerate-dependent phosphoglycerate mutase: TY21A_23540.
Step 9: 2-Phospho-D-glycerate <=> Phosphoenolpyruvate. 2-Phospho-D-glycerate <=> Phosphoenolpyruvate + H2O (R00658, EC 4.2.1.11). Catalysed by enolase 1/2/3: eno (TY21A_14425).
Step 10: Phosphoenolpyruvate => Pyruvate. ATP + Pyruvate <=> ADP + Phosphoenolpyruvate (R00200, EC 2.7.1.40). Catalysed by pyruvate kinase: TY21A_05040, TY21A_06335.

Citrate cycle (TCA cycle, Krebs cycle) (module M00009, complete in this genome)
Step 1: Acetyl-CoA + Oxaloacetate <=> Citrate. Citrate + CoA <=> Acetyl-CoA + H2O + Oxaloacetate (R00351, EC 2.3.3.1, 2.3.3.5). Catalysed by citrate synthase: gltA (TY21A_10895); 2-methylcitrate synthase: TY21A_12670.
Step 2: Citrate => Isocitrate. Citrate <=> cis-Aconitate + H2O (R01325, EC 4.2.1.3). Catalysed by aconitate hydratase: TY21A_08240; aconitate hydratase 2 / 2-methylisocitrate dehydratase: TY21A_00845. Then: Isocitrate <=> cis-Aconitate + H2O (R01900, EC 4.2.1.3). Catalysed by aconitate hydratase: TY21A_08240; aconitate hydratase 2 / 2-methylisocitrate dehydratase: TY21A_00845. Alternatively: Citrate <=> Isocitrate (R01324, EC 4.2.1.3). Catalysed by aconitate hydratase: TY21A_08240; aconitate hydratase 2 / 2-methylisocitrate dehydratase: TY21A_00845.
Step 3: Isocitrate => 2-Oxoglutarate. Isocitrate + NADP+ <=> Oxalosuccinate + NADPH + H+ (R01899, EC 1.1.1.42). Catalysed by isocitrate dehydrogenase: TY21A_08550. Then: Oxalosuccinate <=> 2-Oxoglutarate + CO2 (R00268, EC 1.1.1.42). Catalysed by isocitrate dehydrogenase: TY21A_08550. Alternatively: Isocitrate + NADP+ <=> 2-Oxoglutarate + CO2 + NADPH + H+ (R00267, EC 1.1.1.42). Catalysed by isocitrate dehydrogenase: TY21A_08550.
Step 4: 2-Oxoglutarate + Enzyme N6-(lipoyl)lysine => [Dihydrolipoyllysine-residue succinyltransferase] S-succinyldihydrolipoyllysine. 2-Oxoglutarate + Thiamin diphosphate <=> 3-Carboxy-1-hydroxypropyl-ThPP + CO2 (R00621, EC 1.2.4.2). Catalysed by 2-oxoglutarate dehydrogenase E1 component: sucA (TY21A_10870). Then: 3-Carboxy-1-hydroxypropyl-ThPP + Enzyme N6-(lipoyl)lysine <=> [Dihydrolipoyllysine-residue succinyltransferase] S-succinyldihydrolipoyllysine + Thiamin diphosphate (R03316, EC 1.2.4.2). Catalysed by 2-oxoglutarate dehydrogenase E1 component: sucA. Alternatively: 2-Oxoglutarate + Enzyme N6-(lipoyl)lysine <=> [Dihydrolipoyllysine-residue succinyltransferase] S-succinyldihydrolipoyllysine + CO2 (R01700, EC 1.2.4.2). Catalysed by 2-oxoglutarate dehydrogenase E1 component: sucA.
Step 5: [Dihydrolipoyllysine-residue succinyltransferase] S-succinyldihydrolipoyllysine => Succinyl-CoA + Enzyme N6-(dihydrolipoyl)lysine. Succinyl-CoA + Enzyme N6-(dihydrolipoyl)lysine <=> CoA + [Dihydrolipoyllysine-residue succinyltransferase] S-succinyldihydrolipoyllysine (R02570, EC 2.3.1.61). Catalysed by 2-oxoglutarate dehydrogenase E2 component (dihydrolipoamide succinyltransferase): TY21A_10865.
Step 6: Enzyme N6-(dihydrolipoyl)lysine => Enzyme N6-(lipoyl)lysine. Enzyme N6-(dihydrolipoyl)lysine + NAD+ <=> Enzyme N6-(lipoyl)lysine + NADH + H+ (R07618, EC 1.8.1.4). Catalysed by dihydrolipoyl dehydrogenase: TY21A_00825.
Step 7: Succinyl-CoA <=> Succinate. ATP + Succinate + CoA <=> ADP + Orthophosphate + Succinyl-CoA (R00405, EC 6.2.1.5). Catalysed by succinyl-CoA synthetase alpha subunit: TY21A_10855; succinyl-CoA synthetase beta subunit: sucC (TY21A_10860).
Step 8: Succinate <=> Fumarate. Quinone + Succinate <=> Hydroquinone + Fumarate (R02164, EC 1.3.5.1). Catalysed by succinate dehydrogenase flavoprotein subunit: sdhA (TY21A_10880); succinate dehydrogenase iron-sulfur subunit: sdhB (TY21A_10875); succinate dehydrogenase cytochrome b subunit: sdhC (TY21A_10890); succinate dehydrogenase membrane anchor subunit: sdhD (TY21A_10885); succinate dehydrogenase flavoprotein subunit: TY21A_22370; succinate dehydrogenase iron-sulfur subunit: TY21A_22365; succinate dehydrogenase subunit C: TY21A_22360; succinate dehydrogenase subunit D: TY21A_22355.
Step 9: Fumarate <=> (S)-Malate. (S)-Malate <=> Fumarate + H2O (R01082, EC 4.2.1.2). Catalysed by fumarate hydratase, class I: TY21A_06775, TY21A_21400; fumarate hydratase, class II: fumC (TY21A_06780).
Step 10: (S)-Malate <=> Oxaloacetate. (S)-Malate + NAD+ <=> Oxaloacetate + NADH + H+ (R00342, EC 1.1.1.37). Catalysed by malate dehydrogenase: TY21A_16605.

Methylcitrate cycle (module M00982, complete in this genome)
Step 1: Oxaloacetate + Propanoyl-CoA <=> 2-Methylcitrate. 2-Methylcitrate + CoA <=> Propanoyl-CoA + Oxaloacetate + H2O (R00931, EC 2.3.3.5). Catalysed by 2-methylcitrate synthase: TY21A_12670.
Step 2: 2-Methylcitrate => 2-Methyl-trans-aconitate. Reaction R11263. No gene is listed for this step.
Step 3: 2-Methyl-trans-aconitate => (Z)-But-2-ene-1,2,3-tricarboxylate. Reaction R11264. No gene is listed for this step.
* Alternative to steps 2-3: 2-Methylcitrate => (Z)-But-2-ene-1,2,3-tricarboxylate. 2-Methylcitrate <=> (Z)-But-2-ene-1,2,3-tricarboxylate + H2O (R04424, EC 4.2.1.79). Catalysed by 2-methylcitrate dehydratase: prpD (TY21A_12665).
Step 4: (Z)-But-2-ene-1,2,3-tricarboxylate <=> (2S,3R)-3-Hydroxybutane-1,2,3-tricarboxylate. (2S,3R)-3-Hydroxybutane-1,2,3-tricarboxylate <=> (Z)-But-2-ene-1,2,3-tricarboxylate + H2O (R04425, EC 4.2.1.99). Catalysed by aconitate hydratase 2 / 2-methylisocitrate dehydratase: TY21A_00845; aconitate hydratase A / 2-methylisocitrate dehydratase: TY21A_08240.
Step 5: (2S,3R)-3-Hydroxybutane-1,2,3-tricarboxylate <=> Succinate. (2S,3R)-3-Hydroxybutane-1,2,3-tricarboxylate <=> Pyruvate + Succinate (R00409, EC 4.1.3.30). Catalysed by isocitrate/methylisocitrate lyase: TY21A_20910; methylisocitrate lyase: prpB (TY21A_12675).
Step 6: Succinate <=> Fumarate. Reaction R02164 (sdhA, sdhB, sdhC, sdhD, TY21A_22370, TY21A_22365, TY21A_22360, TY21A_22355), as in step 8 of module M00009.
Step 7: Fumarate <=> (S)-Malate. Reaction R01082 (TY21A_06775, TY21A_21400, fumC), as in step 9 of module M00009.
Step 8: (S)-Malate <=> Oxaloacetate. Reaction R00342 (TY21A_16605), as in step 10 of module M00009.

Glyoxylate cycle (module M00012, complete in this genome)
Step 1: Acetyl-CoA + Oxaloacetate <=> Citrate. Reaction R00351 (gltA, TY21A_12670), as in step 1 of module M00009.
Step 2: Citrate => cis-Aconitate. Reaction R01325 (TY21A_08240, TY21A_00845), as in step 2 of module M00009.
Step 3: cis-Aconitate => Isocitrate. Reaction R01900 (TY21A_08240, TY21A_00845), as in step 2 of module M00009.
Step 4: Isocitrate => Glyoxylate. Isocitrate <=> Succinate + Glyoxylate (R00479, EC 4.1.3.1). Catalysed by isocitrate/methylisocitrate lyase: TY21A_20910.
Step 5: Acetyl-CoA + Glyoxylate <=> (S)-Malate. (S)-Malate + CoA <=> Acetyl-CoA + H2O + Glyoxylate (R00472, EC 2.3.3.9). Catalysed by malate synthase: TY21A_20905.
Step 6: (S)-Malate <=> Oxaloacetate. Reaction R00342 (TY21A_16605), as in step 10 of module M00009.

Entner-Doudoroff pathway, glucose-6P => glyceraldehyde-3P + pyruvate (module M00008, complete in this genome)
Step 1: beta-D-Glucose 6-phosphate => D-Glucono-1,5-lactone 6-phosphate. Reaction R02736 (TY21A_05050), as in step 1 of module M00004.
Step 2: D-Glucono-1,5-lactone 6-phosphate => 6-Phospho-D-gluconate. Reaction R02035 (TY21A_10685), as in step 2 of module M00004.
Step 3: 6-Phospho-D-gluconate => 2-Dehydro-3-deoxy-6-phospho-D-gluconate. 6-Phospho-D-gluconate <=> 2-Dehydro-3-deoxy-6-phospho-D-gluconate + H2O (R02036, EC 4.2.1.12). Catalysed by phosphogluconate dehydratase: TY21A_05055.
Step 4: 2-Dehydro-3-deoxy-6-phospho-D-gluconate <=> D-Glyceraldehyde 3-phosphate + Pyruvate (R05605, EC 4.1.2.14). Catalysed by 2-dehydro-3-deoxyphosphogluconate aldolase / (4S)-4-hydroxy-2-oxoglutarate aldolase: TY21A_05060.

Glycine cleavage system (module M00621, complete in this genome)
Step 1: Glycine + Lipoylprotein <=> [Protein]-S8-aminomethyldihydrolipoyllysine + CO2 (R03425, EC 1.4.4.2). Catalysed by glycine cleavage system P protein (glycine dehydrogenase): TY21A_15025.
Step 2: [Protein]-S8-aminomethyldihydrolipoyllysine + Tetrahydrofolate <=> Dihydrolipoylprotein + 5,10-Methylenetetrahydrofolate + Ammonia (R04125, EC 2.1.2.10). Catalysed by glycine cleavage system T protein (aminomethyltransferase): gcvT (TY21A_15035).
Step 3: Dihydrolipoylprotein => Lipoylprotein. Dihydrolipoylprotein + NAD+ <=> Lipoylprotein + NADH + H+ (R03815, EC 1.8.1.4). Catalysed by dihydrolipoyl dehydrogenase: TY21A_00825.
Step 4: From the substrate of step 2: Glycine + Tetrahydrofolate => Ammonia + 5,10-Methylenetetrahydrofolate. Glycine + Tetrahydrofolate + NAD+ <=> 5,10-Methylenetetrahydrofolate + Ammonia + CO2 + NADH + H+ (R01221, EC 1.4.1.27). Catalysed by glycine cleavage system P protein (glycine dehydrogenase): TY21A_15025; dihydrolipoyl dehydrogenase: TY21A_00825; glycine cleavage system T protein (aminomethyltransferase): gcvT; glycine cleavage system H protein: TY21A_15030.

Serine biosynthesis, glycerate-3P => serine (module M00020, complete in this genome)
Step 1: 3-Phospho-D-glycerate => 3-Phosphonooxypyruvate. 3-Phospho-D-glycerate + NAD+ <=> 3-Phosphonooxypyruvate + NADH + H+ (R01513, EC 1.1.1.95). Catalysed by D-3-phosphoglycerate dehydrogenase / 2-oxoglutarate reductase: TY21A_15070.
Step 2: 3-Phosphonooxypyruvate => O-Phospho-L-serine. O-Phospho-L-serine + 2-Oxoglutarate <=> 3-Phosphonooxypyruvate + L-Glutamate (R04173, EC 2.6.1.52). Catalysed by phosphoserine aminotransferase: TY21A_09965.
Step 3: O-Phospho-L-serine => L-Serine. O-Phospho-L-serine + H2O <=> L-Serine + Orthophosphate (R00582, EC 3.1.3.3). Catalysed by phosphoserine phosphatase: serB (TY21A_23505).

Pyruvate oxidation, pyruvate => acetyl-CoA (module M00307, complete in this genome)
Step 1: Pyruvate + Thiamin diphosphate => 2-(alpha-Hydroxyethyl)thiamine diphosphate. Pyruvate + Thiamin diphosphate <=> 2-(alpha-Hydroxyethyl)thiamine diphosphate + CO2 (R00014, EC 1.2.4.1). Catalysed by pyruvate dehydrogenase E1 component: aceE (TY21A_00815).
Step 2: 2-(alpha-Hydroxyethyl)thiamine diphosphate + Enzyme N6-(lipoyl)lysine <=> [Dihydrolipoyllysine-residue acetyltransferase] S-acetyldihydrolipoyllysine + Thiamin diphosphate (R03270, EC 1.2.4.1). Catalysed by pyruvate dehydrogenase E1 component: aceE.
Step 3: [Dihydrolipoyllysine-residue acetyltransferase] S-acetyldihydrolipoyllysine => Acetyl-CoA + Enzyme N6-(dihydrolipoyl)lysine. Acetyl-CoA + Enzyme N6-(dihydrolipoyl)lysine <=> CoA + [Dihydrolipoyllysine-residue acetyltransferase] S-acetyldihydrolipoyllysine (R02569, EC 2.3.1.12). Catalysed by pyruvate dehydrogenase E2 component (dihydrolipoyllysine-residue acetyltransferase): aceF (TY21A_00820).
* Alternative to steps 1-3: Pyruvate => Acetyl-CoA. Pyruvate + CoA + NAD+ <=> Acetyl-CoA + CO2 + NADH + H+ (R00209, EC 1.2.1.104). Catalysed by pyruvate dehydrogenase E1 component: aceE; dihydrolipoyl dehydrogenase: TY21A_00825; pyruvate dehydrogenase E2 component (dihydrolipoyllysine-residue acetyltransferase): aceF. Alternatively: 2 Reduced ferredoxin + Acetyl-CoA + CO2 + 2 H+ <=> 2 Oxidized ferredoxin + Pyruvate + CoA (R01196, EC 1.2.7.1). Catalysed by pyruvate-ferredoxin/flavodoxin oxidoreductase: TY21A_07890. Alternatively: Pyruvate + CoA + Oxidized flavodoxin <=> Acetyl-CoA + CO2 + Reduced flavodoxin (R10866, EC 1.2.8.1). Catalysed by pyruvate-ferredoxin/flavodoxin oxidoreductase: TY21A_07890.
Step 4: Enzyme N6-(dihydrolipoyl)lysine => Enzyme N6-(lipoyl)lysine. Reaction R07618 (TY21A_00825), as in step 6 of module M00009.

Cysteine biosynthesis, serine => cysteine (module M00021, complete in this genome)
Step 1: L-Serine => O-Acetyl-L-serine. L-Serine + Acetyl-CoA <=> O-Acetyl-L-serine + CoA (R00586, EC 2.3.1.30). Catalysed by serine O-acetyltransferase: cysE (TY21A_19405).
Step 2: O-Acetyl-L-serine + Hydrogen sulfide => L-Cysteine. O-Acetyl-L-serine + Hydrogen sulfide <=> L-Cysteine + Acetate (R00897, EC 2.5.1.47). Catalysed by cysteine synthase: TY21A_02205, TY21A_12185.

Phosphate acetyltransferase-acetate kinase pathway, acetyl-CoA => acetate (module M00579, complete in this genome)
Step 1: Acetyl-CoA <=> Acetyl phosphate. Acetyl-CoA + Orthophosphate <=> CoA + Acetyl phosphate (R00230, EC 2.3.1.8). Catalysed by phosphate acetyltransferase: TY21A_02680.
Step 2: Acetyl phosphate <=> Acetate. ATP + Acetate <=> ADP + Acetyl phosphate (R00315, EC 2.7.2.1). Catalysed by acetate kinase: TY21A_02685.

Reductive pentose phosphate cycle (Calvin cycle) (module M00165, partly present)
Step 1: CO2 + D-Ribulose 1,5-bisphosphate => 3-Phospho-D-glycerate. Reaction R00024. No gene is listed for this step.
Step 2: 3-Phospho-D-glycerate <=> 3-Phospho-D-glyceroyl phosphate. Reaction R01512 (pgk), as in step 7 of module M00001.
Step 3: 3-Phospho-D-glyceroyl phosphate <=> D-Glyceraldehyde 3-phosphate. Reaction R01061 (TY21A_05940), as in step 6 of module M00001.
Step 4: D-Glyceraldehyde 3-phosphate <=> Glycerone phosphate. Reaction R01015 (tpiA), as in step 5 of module M00001.
Step 5: D-Glyceraldehyde 3-phosphate + Glycerone phosphate <=> D-Fructose 1,6-bisphosphate. Reaction R01068 (TY21A_15105, TY21A_03650), as in step 4 of module M00001.
Step 6: D-Fructose 1,6-bisphosphate => D-Fructose 6-phosphate. D-Fructose 1,6-bisphosphate + H2O <=> D-Fructose 6-phosphate + Orthophosphate (R00762, EC 3.1.3.11). Catalysed by fructose-1,6-bisphosphatase II: glpX (TY21A_17850); fructose-1,6-bisphosphatase I: TY21A_22740.
Step 7: D-Fructose 6-phosphate + D-Glyceraldehyde 3-phosphate <=> D-Erythrose 4-phosphate + D-Xylulose 5-phosphate. Reaction R01067 (TY21A_01985, TY21A_02665, TY21A_02670, TY21A_15150), as in step 8 of module M00004.
Step 8: D-Erythrose 4-phosphate + Glycerone phosphate => Sedoheptulose 1,7-bisphosphate. Sedoheptulose 1,7-bisphosphate <=> Glycerone phosphate + D-Erythrose 4-phosphate (R01829, EC 4.1.2.13). Catalysed by fructose-bisphosphate aldolase, class II: TY21A_15105; fructose-bisphosphate aldolase, class I: TY21A_03650.
Step 9: From the product of step 7: D-Erythrose 4-phosphate + D-Fructose 6-phosphate <=> Sedoheptulose 7-phosphate + D-Glyceraldehyde 3-phosphate. Reaction R08575 (TY21A_00030, TY21A_01990), as in step 7 of module M00004.
Step 10: From the product of step 8: Sedoheptulose 1,7-bisphosphate => Sedoheptulose 7-phosphate. Reaction R01845. No gene is listed for this step.
Step 11: Sedoheptulose 7-phosphate + D-Glyceraldehyde 3-phosphate <=> D-Ribose 5-phosphate + D-Xylulose 5-phosphate. Reaction R01641 (TY21A_01985, TY21A_02665, TY21A_02670, TY21A_15150), as in step 6 of module M00004.
Step 12: D-Ribose 5-phosphate <=> D-Ribulose 5-phosphate. Reaction R01056 (TY21A_15075), as in step 5 of module M00004.
Step 13: From the product of step 11: D-Xylulose 5-phosphate <=> D-Ribulose 5-phosphate. Reaction R01529 (TY21A_17875, TY21A_20460), as in step 4 of module M00004.
Step 14: D-Ribulose 5-phosphate => D-Ribulose 1,5-bisphosphate. ATP + D-Ribulose 5-phosphate <=> ADP + D-Ribulose 1,5-bisphosphate (R01523, EC 2.7.1.19). Catalysed by phosphoribulokinase: TY21A_20560.

Reductive citrate cycle (Arnon-Buchanan cycle) (module M00173, partly present)
Step 1: Acetyl-CoA <=> Pyruvate. Reaction R01196 (TY21A_07890), as in the alternative to steps 1-3 of module M00307. Alternatively: Reaction R10866 (TY21A_07890), as in the alternative to steps 1-3 of module M00307.
Step 2: Pyruvate => Phosphoenolpyruvate. ATP + Pyruvate + H2O <=> AMP + Phosphoenolpyruvate + Orthophosphate (R00199, EC 2.7.9.2). Catalysed by pyruvate, water dikinase: TY21A_06250.
Step 3: Phosphoenolpyruvate => Oxaloacetate. Orthophosphate + Oxaloacetate <=> H2O + Phosphoenolpyruvate + CO2 (R00345, EC 4.1.1.31). Catalysed by phosphoenolpyruvate carboxylase: TY21A_17690.
Step 4: Oxaloacetate <=> (S)-Malate. Reaction R00342 (TY21A_16605), as in step 10 of module M00009.
Step 5: (S)-Malate <=> Fumarate. Reaction R01082 (TY21A_06775, TY21A_21400, fumC), as in step 9 of module M00009.
Step 6: Fumarate <=> Succinate. Reaction R02164 (sdhA, sdhB, sdhC, sdhD, TY21A_22370, TY21A_22365, TY21A_22360, TY21A_22355), as in step 8 of module M00009.
Step 7: Succinate <=> Succinyl-CoA. Reaction R00405 (TY21A_10855, sucC), as in step 7 of module M00009.
Step 8: Succinyl-CoA <=> 2-Oxoglutarate. Reaction R01197. No gene is listed for this step.
Step 9: 2-Oxoglutarate <=> Isocitrate. Reaction R00267 (TY21A_08550), as in step 3 of module M00009.
Step 10: Isocitrate => cis-Aconitate. Reaction R01900 (TY21A_08240, TY21A_00845), as in step 2 of module M00009.
Step 11: cis-Aconitate => Citrate. Reaction R01325 (TY21A_08240, TY21A_00845), as in step 2 of module M00009.
Step 12: Citrate => (3S)-Citryl-CoA. Reaction R01322. No gene is listed for this step.
Step 13: (3S)-Citryl-CoA => Oxaloacetate + Acetyl-CoA. Reaction R00354. No gene is listed for this step.

Further reactions
* Acetyl-CoA => Malonyl-CoA. ATP + Acetyl-CoA + HCO3- <=> ADP + Orthophosphate + Malonyl-CoA (R00742, EC 6.4.1.2). Catalysed by acetyl-CoA carboxylase, biotin carboxylase subunit: TY21A_16715; acetyl-CoA carboxylase carboxyl transferase subunit alpha: TY21A_01195; acetyl-CoA carboxylase carboxyl transferase subunit beta: TY21A_02535; acetyl-CoA carboxylase biotin carboxyl carrier protein: TY21A_16710.
* 3-Hydroxypropionyl-CoA => Propenoyl-CoA. 3-Hydroxypropionyl-CoA <=> Propenoyl-CoA + H2O (R03045, EC 4.2.1.17). Catalysed by 3-hydroxyacyl-CoA dehydrogenase / enoyl-CoA hydratase / 3-hydroxybutyryl-CoA epimerase: fadJ (TY21A_02420); 3-hydroxyacyl-CoA dehydrogenase / enoyl-CoA hydratase / 3-hydroxybutyryl-CoA epimerase / enoyl-CoA isomerase: fadB (TY21A_16800).
* Crotonoyl-CoA <=> (S)-3-Hydroxybutanoyl-CoA. (S)-3-Hydroxybutanoyl-CoA <=> Crotonoyl-CoA + H2O (R03026, EC 4.2.1.17). Catalysed by 3-hydroxyacyl-CoA dehydrogenase / enoyl-CoA hydratase / 3-hydroxybutyryl-CoA epimerase: fadJ; 3-hydroxyacyl-CoA dehydrogenase / enoyl-CoA hydratase / 3-hydroxybutyryl-CoA epimerase / enoyl-CoA isomerase: fadB.
* (S)-3-Hydroxybutanoyl-CoA <=> Acetoacetyl-CoA. (S)-3-Hydroxybutanoyl-CoA + NAD+ <=> Acetoacetyl-CoA + NADH + H+ (R01975, EC 1.1.1.35). Catalysed by 3-hydroxyacyl-CoA dehydrogenase / enoyl-CoA hydratase / 3-hydroxybutyryl-CoA epimerase: fadJ; 3-hydroxyacyl-CoA dehydrogenase / enoyl-CoA hydratase / 3-hydroxybutyryl-CoA epimerase / enoyl-CoA isomerase: fadB.
* Acetoacetyl-CoA <=> Acetyl-CoA. 2 Acetyl-CoA <=> CoA + Acetoacetyl-CoA (R00238, EC 2.3.1.9). Catalysed by acetyl-CoA C-acetyltransferase: TY21A_14805.
* Hydrogen peroxide => Oxygen. 2 Hydrogen peroxide <=> Oxygen + 2 H2O (R00009, EC 1.11.1.6). Catalysed by catalase: katE (TY21A_06090).
* Glycine => L-Serine. 5,10-Methylenetetrahydrofolate + Glycine + H2O <=> Tetrahydrofolate + L-Serine (R00945, EC 2.1.2.1). Catalysed by glycine hydroxymethyltransferase: glyA (TY21A_01530), TY21A_17735.
* (S)-Malate <=> Pyruvate. (S)-Malate + NAD+ <=> Pyruvate + CO2 + NADH + H+ (R00214, EC 1.1.1.38). Catalysed by malate dehydrogenase (oxaloacetate-decarboxylating): TY21A_07530.
* Acetate => Acetyl-CoA. ATP + Acetate + CoA <=> AMP + Diphosphate + Acetyl-CoA (R00235, EC 6.2.1.1). Catalysed by acetyl-CoA synthetase: TY21A_21255.
* 10-Formyltetrahydrofolate => 5,10-Methenyltetrahydrofolate. 5,10-Methenyltetrahydrofolate + H2O <=> 10-Formyltetrahydrofolate + H+ (R01655, EC 3.5.4.9). Catalysed by methylenetetrahydrofolate dehydrogenase (NADP+) / methenyltetrahydrofolate cyclohydrolase: TY21A_11760.
* 5,10-Methenyltetrahydrofolate => 5,10-Methylenetetrahydrofolate. 5,10-Methylenetetrahydrofolate + NADP+ <=> 5,10-Methenyltetrahydrofolate + NADPH (R01220, EC 1.5.1.5). Catalysed by methylenetetrahydrofolate dehydrogenase (NADP+) / methenyltetrahydrofolate cyclohydrolase: TY21A_11760.
* 5,10-Methylenetetrahydrofolate => 5-Methyltetrahydrofolate. 5-Methyltetrahydrofolate + NAD+ <=> 5,10-Methylenetetrahydrofolate + NADH + H+ (R07168, EC 1.5.1.54). Catalysed by methylenetetrahydrofolate reductase (NADH): metF (TY21A_17720).
* 2-Dehydro-3-deoxy-D-gluconate => 2-Dehydro-3-deoxy-6-phospho-D-gluconate. ATP + 2-Dehydro-3-deoxy-D-gluconate <=> ADP + 2-Dehydro-3-deoxy-6-phospho-D-gluconate (R01541, EC 2.7.1.45). Catalysed by 2-dehydro-3-deoxygluconokinase: TY21A_19860.
* Oxaloacetate => Phosphoenolpyruvate. ATP + Oxaloacetate <=> ADP + Phosphoenolpyruvate + CO2 (R00341, EC 4.1.1.49). Catalysed by phosphoenolpyruvate carboxykinase (ATP): TY21A_20375.
* (S)-Malate <=> Pyruvate + CO2. (S)-Malate + NADP+ <=> Pyruvate + CO2 + NADPH + H+ (R00216, EC 1.1.1.40). Catalysed by malate dehydrogenase (oxaloacetate-decarboxylating)(NADP+): TY21A_01995.
* D-Ribose 5-phosphate <=> 5-Phospho-alpha-D-ribose 1-diphosphate. ATP + D-Ribose 5-phosphate <=> AMP + 5-Phospho-alpha-D-ribose 1-diphosphate (R01049, EC 2.7.6.1). Catalysed by ribose-phosphate pyrophosphokinase: TY21A_05610.
* 2-Oxoglutarate <=> L-Glutamate. L-Glutamate + NADP+ + H2O <=> 2-Oxoglutarate + Ammonia + NADPH + H+ (R00248, EC 1.4.1.3). Catalysed by glutamate dehydrogenase (NAD(P)+): TY21A_05525.
* Succinate semialdehyde <=> 4-Hydroxybutanoic acid. 4-Hydroxybutanoic acid + NAD+ <=> Succinate semialdehyde + NADH + H+ (R01644, EC 1.1.1.61). Catalysed by 4-hydroxybutyrate dehydrogenase / sulfolactaldehyde 3-reductase: TY21A_18195.
* 2-Oxoglutarate => Succinyl-CoA. 2-Oxoglutarate + CoA + NAD+ <=> Succinyl-CoA + CO2 + NADH + H+ (R08549, EC 1.2.1.105). Catalysed by 2-oxoglutarate dehydrogenase E1 component: sucA; dihydrolipoyl dehydrogenase: TY21A_00825; 2-oxoglutarate dehydrogenase E2 component (dihydrolipoamide succinyltransferase): TY21A_10865.
* alpha-D-Glucose 6-phosphate <=> beta-D-Fructose 6-phosphate (R02740, EC 5.3.1.9). Catalysed by glucose-6-phosphate isomerase: pgi.
* L-Serine => Ammonia + Pyruvate. L-Serine <=> Pyruvate + Ammonia (R00220, EC 4.3.1.17, 4.3.1.19). Catalysed by L-serine dehydratase: TY21A_03355, TY21A_05360, TY21A_14565, TY21A_16015; threonine dehydratase: TY21A_16040, TY21A_17175.
* Ammonia => Carbamoyl phosphate. ATP + Ammonia + HCO3- <=> ADP + Carbamoyl phosphate + H2O (R00150, EC 2.7.2.2). Catalysed by carbamate kinase: TY21A_11800, TY21A_22900.
* Formate => CO2. Formate + NAD+ <=> H+ + CO2 + NADH (R00519, EC 1.17.1.9). Catalysed by formate dehydrogenase iron-sulfur subunit: TY21A_18125; formate dehydrogenase subunit gamma: TY21A_18130.
* D-Gluconic acid => 6-Phospho-D-gluconate. ATP + D-Gluconic acid <=> ADP + 6-Phospho-D-gluconate (R01737, EC 2.7.1.12). Catalysed by gluconokinase: gntK (TY21A_20240).
* Formaldehyde => Formate. S-Formylglutathione + H2O <=> Formate + Glutathione (R00527, EC 3.1.2.12). Catalysed by S-formylglutathione hydrolase: TY21A_03365.

Modules complete in this genome
* Serine biosynthesis, glycerate-3P => serine (M00020)
* Cysteine biosynthesis, serine => cysteine (M00021)
* Citrate cycle, first carbon oxidation, oxaloacetate => 2-oxoglutarate (M00010)
* Citrate cycle, second carbon oxidation, 2-oxoglutarate => oxaloacetate (M00011)
* Glyoxylate cycle (M00012)
* Glycolysis, core module involving three-carbon compounds (M00002)
* Pentose phosphate pathway (Pentose phosphate cycle) (M00004)
* PRPP biosynthesis, ribose-5P => PRPP (M00005)
* Pentose phosphate pathway, oxidative phase, glucose-6P => ribulose-5P (M00006)
* Glycolysis (Embden-Meyerhof pathway), glucose => pyruvate (M00001)
* Pentose phosphate pathway, non-oxidative phase, fructose-6P => ribose-5P (M00007)
* Entner-Doudoroff pathway, glucose-6P => glyceraldehyde-3P + pyruvate (M00008)
* Citrate cycle (TCA cycle, Krebs cycle) (M00009)
* Glycine cleavage system (M00621)
* Phosphate acetyltransferase-acetate kinase pathway, acetyl-CoA => acetate (M00579)
* CAM (Crassulacean acid metabolism), dark (M00168)
* Pyruvate oxidation, pyruvate => acetyl-CoA (M00307)
* Methylcitrate cycle (M00982)
